A KEGG organism pathway
Organism: Thermosipho africanus (Prokaryotes > Bacteria > Thermotogota > Thermosipho) (part 2 of 5)
Genes are placed on KEGG's reference pathway by orthology. The organism may not use every step.

## Reaction sequence 20
(10) From the product of step 8: 6-Hydroxymethyl-7,8-dihydropterin diphosphate <=> Dihydropteroate. 6-Hydroxymethyl-7,8-dihydropterin diphosphate + 4-Aminobenzoate <=> Diphosphate + Dihydropteroate (R03067, EC 2.5.1.15). Catalysed by dihydropteroate synthase: folP.
(11) Dihydropteroate <=> Dihydrofolate. ATP + Dihydropteroate + L-Glutamate <=> ADP + Orthophosphate + Dihydrofolate (R02237, EC 6.3.2.12, 6.3.2.17). Catalysed by dihydrofolate synthase / folylpolyglutamate synthase: THA_1900.
(12) Dihydrofolate <=> Tetrahydrofolate. Tetrahydrofolate + NAD+ <=> Dihydrofolate + NADH + H+ (R00936, EC 1.5.1.3). Catalysed by dihydrofolate reductase: folA (THA_624). Alternatively: Tetrahydrofolate + NADP+ <=> Dihydrofolate + NADPH + H+ (R00939, EC 1.5.1.3). Catalysed by dihydrofolate reductase: folA.

## Reaction sequence 21 (genes listed for only part of it)
(1) Uroporphyrinogen III <=> Precorrin 2. 2 S-Adenosyl-L-methionine + Uroporphyrinogen III <=> 2 S-Adenosyl-L-homocysteine + Precorrin 2 (R03194, EC 2.1.1.107). Catalysed by uroporphyrinogen III methyltransferase / synthase: THA_1078.
(2) Precorrin 2 <=> Sirohydrochlorin. Precorrin 2 + NAD+ <=> Sirohydrochlorin + NADH + H+ (R03947, EC 1.3.1.76). Catalysed by precorrin-2 dehydrogenase: THA_1080.
(3) Sirohydrochlorin <=> Cobalt-sirohydrochlorin. Sirohydrochlorin + Cobalt ion <=> Cobalt-sirohydrochlorin + 2 H+ (R05807, EC 4.99.1.3). Catalysed by sirohydrochlorin cobaltochelatase: cbiX (THA_1066).
(4) Cobalt-sirohydrochlorin <=> Cobalt-factor III. Cobalt-sirohydrochlorin + S-Adenosyl-L-methionine <=> Cobalt-factor III + S-Adenosyl-L-homocysteine (R05808, EC 2.1.1.151). Catalysed by precorrin-2/cobalt-factor-2 C20-methyltransferase: THA_1071.
(5) Cobalt-factor III <=> Cobalt-precorrin 4. S-Adenosyl-L-methionine + Cobalt-factor III + Reduced acceptor <=> S-Adenosyl-L-homocysteine + Cobalt-precorrin 4 + Acceptor (R11580, EC 2.1.1.272). Catalysed by precorrin-3B C17-methyltransferase / cobalt-factor III methyltransferase: cbiH (THA_1074).
(6) Cobalt-precorrin 4 <=> Cobalt-precorrin 5A. Cobalt-precorrin 4 + S-Adenosyl-L-methionine <=> Cobalt-precorrin 5A + S-Adenosyl-L-homocysteine (R05810, EC 2.1.1.271). Catalysed by precorrin-4/cobalt-precorrin-4 C11-methyltransferase: cobM (THA_1072).
(7) Cobalt-precorrin 5A <=> Cobalt-precorrin 5B. Cobalt-precorrin 5A + H2O <=> Cobalt-precorrin 5B + Acetaldehyde (R07772, EC 3.7.1.12). Catalysed by cobalt-precorrin 5A hydrolase: THA_1073.
(8) Cobalt-precorrin 5B <=> Cobalt-precorrin 6. Cobalt-precorrin 5B + S-Adenosyl-L-methionine <=> Cobalt-precorrin 6 + S-Adenosyl-L-homocysteine (R07773, EC 2.1.1.195). Catalysed by cobalt-precorrin-5B (C1)-methyltransferase: cbiD (THA_1068).
(9) Cobalt-precorrin 6 <=> Cobalt-dihydro-precorrin 6. Cobalt-precorrin 6 + NADH + H+ <=> Cobalt-dihydro-precorrin 6 + NAD+ (R05812, EC 1.3.1.106). Catalysed by precorrin-6A/cobalt-precorrin-6A reductase: cobK (THA_1075).
(10) Cobalt-dihydro-precorrin 6 <=> Cobalt-precorrin 7. Cobalt-dihydro-precorrin 6 + S-Adenosyl-L-methionine <=> Cobalt-precorrin 7 + S-Adenosyl-L-homocysteine + CO2 (R07774, EC 2.1.1.196). Catalysed by cobalt-precorrin-6B (C15)-methyltransferase: THA_1070.
(11) Cobalt-precorrin 7 <=> Cobalt-precorrin 8. Cobalt-precorrin 7 + S-Adenosyl-L-methionine <=> Cobalt-precorrin 8 + S-Adenosyl-L-homocysteine (R07775, EC 2.1.1.289). Catalysed by cobalt-precorrin-7 (C5)-methyltransferase: cbiE (THA_1069).
(12) Cobalt-precorrin 8 <=> Cobyrinate (R05814, EC 5.4.99.60). Catalysed by precorrin-8X/cobalt-precorrin-8 methylmutase: THA_1067.
(13) Cobyrinate <=> Cob(II)yrinate a,c diamide. Reaction R05815. No gene is listed for this step.

## Reaction sequence 22 (genes listed for only part of it)
(1) 5-Phospho-alpha-D-ribose 1-diphosphate + L-Glutamine <=> 5-Phosphoribosylamine. 5-Phosphoribosylamine + Diphosphate + L-Glutamate <=> L-Glutamine + 5-Phospho-alpha-D-ribose 1-diphosphate + H2O (R01072, EC 2.4.2.14). Catalysed by amidophosphoribosyltransferase: purF (THA_736).
(2) 5-Phosphoribosylamine <=> 5'-Phosphoribosylglycinamide. ATP + 5-Phosphoribosylamine + Glycine <=> ADP + Orthophosphate + 5'-Phosphoribosylglycinamide (R04144, EC 6.3.4.13). Catalysed by phosphoribosylamine---glycine ligase: purD (THA_739).
(3) 5'-Phosphoribosylglycinamide <=> 5'-Phosphoribosyl-N-formylglycinamide. 10-Formyltetrahydrofolate + 5'-Phosphoribosylglycinamide <=> Tetrahydrofolate + 5'-Phosphoribosyl-N-formylglycinamide (R04325, EC 2.1.2.2). Catalysed by phosphoribosylglycinamide formyltransferase 1: purN (THA_737).
(4) 5'-Phosphoribosyl-N-formylglycinamide <=> 2-(Formamido)-N1-(5'-phosphoribosyl)acetamidine. ATP + 5'-Phosphoribosyl-N-formylglycinamide + L-Glutamine + H2O <=> ADP + Orthophosphate + 2-(Formamido)-N1-(5'-phosphoribosyl)acetamidine + L-Glutamate (R04463, EC 6.3.5.3). Catalysed by phosphoribosylformylglycinamidine synthase subunit PurS: purS (THA_1473); phosphoribosylformylglycinamidine synthase subunit PurQ / glutaminase: purQ (THA_1472); phosphoribosylformylglycinamidine synthase subunit PurL: purL (THA_1471).
(5) 2-(Formamido)-N1-(5'-phosphoribosyl)acetamidine <=> Aminoimidazole ribotide. ATP + 2-(Formamido)-N1-(5'-phosphoribosyl)acetamidine <=> ADP + Orthophosphate + Aminoimidazole ribotide (R04208, EC 6.3.3.1). Catalysed by phosphoribosylformylglycinamidine cyclo-ligase: purM (THA_740).
(6) Aminoimidazole ribotide <=> 5-Carboxyamino-1-(5-phospho-D-ribosyl)imidazole. Reaction R07404. No gene is listed for this step.
(7) 5-Carboxyamino-1-(5-phospho-D-ribosyl)imidazole <=> 1-(5-Phospho-D-ribosyl)-5-amino-4-imidazolecarboxylate (R07405, EC 5.4.99.18). Catalysed by 5-(carboxyamino)imidazole ribonucleotide mutase: purE (THA_1475).
(8) 1-(5-Phospho-D-ribosyl)-5-amino-4-imidazolecarboxylate <=> 1-(5'-Phosphoribosyl)-5-amino-4-(N-succinocarboxamide)-imidazole. ATP + 1-(5-Phospho-D-ribosyl)-5-amino-4-imidazolecarboxylate + L-Aspartate <=> ADP + Orthophosphate + 1-(5'-Phosphoribosyl)-5-amino-4-(N-succinocarboxamide)-imidazole (R04591, EC 6.3.2.6). Catalysed by phosphoribosylaminoimidazole-succinocarboxamide synthase: purC (THA_1474).
(9) 1-(5'-Phosphoribosyl)-5-amino-4-(N-succinocarboxamide)-imidazole <=> 1-(5'-Phosphoribosyl)-5-amino-4-imidazolecarboxamide. 1-(5'-Phosphoribosyl)-5-amino-4-(N-succinocarboxamide)-imidazole <=> Fumarate + 1-(5'-Phosphoribosyl)-5-amino-4-imidazolecarboxamide (R04559, EC 4.3.2.2). Catalysed by adenylosuccinate lyase: purB.
(10) 1-(5'-Phosphoribosyl)-5-amino-4-imidazolecarboxamide <=> 1-(5'-Phosphoribosyl)-5-formamido-4-imidazolecarboxamide. 10-Formyltetrahydrofolate + 1-(5'-Phosphoribosyl)-5-amino-4-imidazolecarboxamide <=> Tetrahydrofolate + 1-(5'-Phosphoribosyl)-5-formamido-4-imidazolecarboxamide (R04560, EC 2.1.2.3). Catalysed by phosphoribosylaminoimidazolecarboxamide formyltransferase / IMP cyclohydrolase: THA_738.
(11) 1-(5'-Phosphoribosyl)-5-formamido-4-imidazolecarboxamide <=> IMP. IMP + H2O <=> 1-(5'-Phosphoribosyl)-5-formamido-4-imidazolecarboxamide (R01127, EC 3.5.4.10). Catalysed by phosphoribosylaminoimidazolecarboxamide formyltransferase / IMP cyclohydrolase: THA_738.

## Reaction sequence 23 (genes listed for only part of it)
(1) L-Aspartate <=> 4-Phospho-L-aspartate. ATP + L-Aspartate <=> ADP + 4-Phospho-L-aspartate (R00480, EC 2.7.2.4). Catalysed by aspartate kinase: THA_1099, THA_175.
(2) 4-Phospho-L-aspartate <=> L-Aspartate 4-semialdehyde. L-Aspartate 4-semialdehyde + Orthophosphate + NADP+ <=> 4-Phospho-L-aspartate + NADPH + H+ (R02291, EC 1.2.1.11). Catalysed by aspartate-semialdehyde dehydrogenase: THA_170.
(3) L-Aspartate 4-semialdehyde <=> (2S,4S)-4-Hydroxy-2,3,4,5-tetrahydrodipicolinate. L-Aspartate 4-semialdehyde + Pyruvate <=> (2S,4S)-4-Hydroxy-2,3,4,5-tetrahydrodipicolinate + H2O (R10147, EC 4.3.3.7). Catalysed by 4-hydroxy-tetrahydrodipicolinate synthase: dapA (THA_172).
(4) (2S,4S)-4-Hydroxy-2,3,4,5-tetrahydrodipicolinate <=> 2,3,4,5-Tetrahydrodipicolinate. 2,3,4,5-Tetrahydrodipicolinate + NAD+ + H2O <=> (2S,4S)-4-Hydroxy-2,3,4,5-tetrahydrodipicolinate + NADH + H+ (R04198, EC 1.17.1.8). Catalysed by 4-hydroxy-tetrahydrodipicolinate reductase: dapB (THA_173). Alternatively: 2,3,4,5-Tetrahydrodipicolinate + NADP+ + H2O <=> (2S,4S)-4-Hydroxy-2,3,4,5-tetrahydrodipicolinate + NADPH + H+ (R04199, EC 1.17.1.8). Catalysed by 4-hydroxy-tetrahydrodipicolinate reductase: dapB.
(5) 2,3,4,5-Tetrahydrodipicolinate <=> N-Acetyl-L-2-amino-6-oxopimelate. 2,3,4,5-Tetrahydrodipicolinate + Acetyl-CoA + H2O <=> N-Acetyl-L-2-amino-6-oxopimelate + CoA (R04364, EC 2.3.1.89). Catalysed by tetrahydrodipicolinate N-acetyltransferase: THA_174.
(6) N-Acetyl-L-2-amino-6-oxopimelate <=> N6-Acetyl-LL-2,6-diaminoheptanedioate. Reaction R04467. No gene is listed for this step.
(7) N6-Acetyl-LL-2,6-diaminoheptanedioate <=> LL-2,6-Diaminoheptanedioate. N6-Acetyl-LL-2,6-diaminoheptanedioate + H2O <=> Acetate + LL-2,6-Diaminoheptanedioate (R02733, EC 3.5.1.47). Catalysed by N-acetyldiaminopimelate deacetylase: THA_1326.
(8) LL-2,6-Diaminoheptanedioate <=> meso-2,6-Diaminoheptanedioate (R02735, EC 5.1.1.7). Catalysed by diaminopimelate epimerase: dapF (THA_171).
(9) meso-2,6-Diaminoheptanedioate <=> L-Lysine. meso-2,6-Diaminoheptanedioate <=> L-Lysine + CO2 (R00451, EC 4.1.1.20). Catalysed by diaminopimelate decarboxylase: lysA (THA_1325).

## Reaction sequence 24 (genes listed for only part of it)
(1) L-Aspartate <=> 4-Phospho-L-aspartate. Reaction R00480 (THA_1099, THA_175), as in step 1 of reaction sequence 23.
(2) 4-Phospho-L-aspartate <=> L-Aspartate 4-semialdehyde. Reaction R02291 (THA_170), as in step 2 of reaction sequence 23.
(3) L-Aspartate 4-semialdehyde <=> (2S,4S)-4-Hydroxy-2,3,4,5-tetrahydrodipicolinate. Reaction R10147 (dapA), as in step 3 of reaction sequence 23.
(4) (2S,4S)-4-Hydroxy-2,3,4,5-tetrahydrodipicolinate <=> 2,3,4,5-Tetrahydrodipicolinate. Reaction R04198 (dapB), as in step 4 of reaction sequence 23. Alternatively: Reaction R04199 (dapB), as in step 4 of reaction sequence 23.
(5) 2,3,4,5-Tetrahydrodipicolinate <=> N-Succinyl-2-L-amino-6-oxoheptanedioate. Reaction R04365. No gene is listed for this step.
(6) N-Succinyl-2-L-amino-6-oxoheptanedioate <=> N-Succinyl-LL-2,6-diaminoheptanedioate. N-Succinyl-LL-2,6-diaminoheptanedioate + 2-Oxoglutarate <=> N-Succinyl-2-L-amino-6-oxoheptanedioate + L-Glutamate (R04475, EC 2.6.1.17). Catalysed by acetylornithine/N-succinyldiaminopimelate aminotransferase: THA_176.
(7) N-Succinyl-LL-2,6-diaminoheptanedioate <=> LL-2,6-Diaminoheptanedioate. N-Succinyl-LL-2,6-diaminoheptanedioate + H2O <=> Succinate + LL-2,6-Diaminoheptanedioate (R02734, EC 3.5.1.18). Catalysed by succinyl-diaminopimelate desuccinylase: THA_188, THA_1929.
(8) LL-2,6-Diaminoheptanedioate <=> meso-2,6-Diaminoheptanedioate. Reaction R02735 (dapF), as in step 8 of reaction sequence 23.
(9) meso-2,6-Diaminoheptanedioate <=> L-Lysine. Reaction R00451 (lysA), as in step 9 of reaction sequence 23.

## Reaction sequence 25 (genes listed for only part of it)
(1) Cob(II)yrinate a,c diamide <=> Adenosyl cobyrinate a,c diamide. 2 ATP + 2 Cob(II)yrinate a,c diamide + [Reduced NADPH---hemoprotein reductase] <=> 2 Triphosphate + 2 Adenosyl cobyrinate a,c diamide + [Oxidized NADPH---hemoprotein reductase] (R12184, EC 2.5.1.17). Catalysed by cob(I)alamin adenosyltransferase: THA_90; cob(I)alamin adenosyltransferase: cobO (THA_1039).
(2) Adenosyl cobyrinate a,c diamide <=> Adenosyl cobyrinate hexaamide. Adenosyl cobyrinate a,c diamide + 4 L-Glutamine + 4 ATP + 4 H2O <=> Adenosyl cobyrinate hexaamide + 4 L-Glutamate + 4 Orthophosphate + 4 ADP (R05225, EC 6.3.5.10). Catalysed by adenosylcobyric acid synthase: cobQ (THA_1042).
(3) Adenosyl cobyrinate hexaamide <=> Adenosyl cobinamide. ATP + Adenosyl cobyrinate hexaamide + (R)-1-Aminopropan-2-ol <=> ADP + Orthophosphate + Adenosyl cobinamide (R07302, EC 6.3.1.10). Catalysed by adenosylcobinamide-phosphate synthase: cobD (THA_1041).
(4) Adenosyl cobinamide <=> Adenosyl cobinamide phosphate. Adenosyl cobinamide + ATP <=> Adenosyl cobinamide phosphate + ADP (R05221, EC 2.7.1.156). Catalysed by adenosylcobinamide kinase / adenosylcobinamide-phosphate guanylyltransferase: THA_1045. Alternatively: Adenosyl cobinamide + GTP <=> Adenosyl cobinamide phosphate + GDP (R06558, EC 2.7.1.156). Catalysed by adenosylcobinamide kinase / adenosylcobinamide-phosphate guanylyltransferase: THA_1045.
* Alternative to steps 3-4: Adenosyl cobyrinate hexaamide <=> Adenosyl cobinamide phosphate. Adenosyl cobyrinate hexaamide + D-1-Aminopropan-2-ol O-phosphate + ATP <=> Adenosyl cobinamide phosphate + ADP + Orthophosphate (R06529, EC 6.3.1.10). Catalysed by adenosylcobinamide-phosphate synthase: cobD.
(5) Adenosyl cobinamide phosphate <=> Adenosine-GDP-cobinamide. Adenosyl cobinamide phosphate + GTP <=> Adenosine-GDP-cobinamide + Diphosphate (R05222, EC 2.7.7.62). Catalysed by adenosylcobinamide kinase / adenosylcobinamide-phosphate guanylyltransferase: THA_1045.
(6) New starting compound: Dimethylbenzimidazole <=> N1-(5-Phospho-alpha-D-ribosyl)-5,6-dimethylbenzimidazole. Nicotinate D-ribonucleotide + Dimethylbenzimidazole <=> Nicotinate + N1-(5-Phospho-alpha-D-ribosyl)-5,6-dimethylbenzimidazole + H+ (R04148, EC 2.4.2.21). Catalysed by nicotinate-nucleotide--dimethylbenzimidazole phosphoribosyltransferase: cobT1 (THA_1046), cobT2 (THA_1065).
(7) N1-(5-Phospho-alpha-D-ribosyl)-5,6-dimethylbenzimidazole <=> alpha-Ribazole. Reaction R04594. No gene is listed for this step.
(8) Adenosine-GDP-cobinamide + alpha-Ribazole <=> Cobamide coenzyme. Cobamide coenzyme + GMP <=> Adenosine-GDP-cobinamide + alpha-Ribazole (R05223, EC 2.7.8.26). Catalysed by adenosylcobinamide-GDP ribazoletransferase: cobS (THA_1043).

## Reaction sequence 26 (genes listed for only part of it)
(1) GTP <=> 2,5-Diamino-6-(5-phospho-D-ribosylamino)pyrimidin-4(3H)-one. GTP + 4 H2O <=> Formate + 2,5-Diamino-6-(5-phospho-D-ribosylamino)pyrimidin-4(3H)-one + 2 Orthophosphate (R00425, EC 3.5.4.25). Catalysed by 3,4-dihydroxy 2-butanone 4-phosphate synthase / GTP cyclohydrolase II: ribB (THA_260).
(2) 2,5-Diamino-6-(5-phospho-D-ribosylamino)pyrimidin-4(3H)-one <=> 5-Amino-6-(5'-phosphoribosylamino)uracil. 2,5-Diamino-6-(5-phospho-D-ribosylamino)pyrimidin-4(3H)-one + H2O <=> 5-Amino-6-(5'-phosphoribosylamino)uracil + Ammonia (R03459, EC 3.5.4.26). Catalysed by diaminohydroxyphosphoribosylaminopyrimidine deaminase / 5-amino-6-(5-phosphoribosylamino)uracil reductase: ribD (THA_262).
(3) 5-Amino-6-(5'-phosphoribosylamino)uracil <=> 5-Amino-6-(5'-phospho-D-ribitylamino)uracil. 5-Amino-6-(5'-phospho-D-ribitylamino)uracil + NADP+ <=> 5-Amino-6-(5'-phosphoribosylamino)uracil + NADPH + H+ (R03458, EC 1.1.1.193). Catalysed by diaminohydroxyphosphoribosylaminopyrimidine deaminase / 5-amino-6-(5-phosphoribosylamino)uracil reductase: ribD.
(4) 5-Amino-6-(5'-phospho-D-ribitylamino)uracil <=> 5-Amino-6-(1-D-ribitylamino)uracil. Reaction R07280. No gene is listed for this step.
(5) New starting compound: D-Ribulose 5-phosphate <=> L-3,4-Dihydroxybutan-2-one 4-phosphate. D-Ribulose 5-phosphate <=> L-3,4-Dihydroxybutan-2-one 4-phosphate + Formate (R07281, EC 4.1.99.12). Catalysed by 3,4-dihydroxy 2-butanone 4-phosphate synthase / GTP cyclohydrolase II: ribB.
(6) 5-Amino-6-(1-D-ribitylamino)uracil + L-3,4-Dihydroxybutan-2-one 4-phosphate <=> 6,7-Dimethyl-8-(D-ribityl)lumazine. 5-Amino-6-(1-D-ribitylamino)uracil + L-3,4-Dihydroxybutan-2-one 4-phosphate <=> 6,7-Dimethyl-8-(D-ribityl)lumazine + 2 H2O + Orthophosphate (R04457, EC 2.5.1.78). Catalysed by 6,7-dimethyl-8-ribityllumazine synthase: ribH (THA_259).
(7) 6,7-Dimethyl-8-(D-ribityl)lumazine <=> Riboflavin. 2 6,7-Dimethyl-8-(D-ribityl)lumazine <=> Riboflavin + 5-Amino-6-(1-D-ribitylamino)uracil (R00066, EC 2.5.1.9). Catalysed by riboflavin synthase: ribE (THA_261).
(8) Riboflavin <=> FMN. ATP + Riboflavin <=> ADP + FMN (R00549, EC 2.7.1.26). Catalysed by riboflavin kinase / FMN adenylyltransferase: ribF (THA_588).
(9) FMN <=> FAD. ATP + FMN <=> Diphosphate + FAD (R00161, EC 2.7.7.2). Catalysed by riboflavin kinase / FMN adenylyltransferase: ribF.

## Reaction sequence 27
(1) ADP <=> dADP. dADP + Thioredoxin disulfide + H2O <=> Thioredoxin + ADP (R02017, EC 1.17.4.1). Catalysed by ribonucleoside-diphosphate reductase alpha chain: THA_675.
(2) dADP <=> dATP. ATP + dADP <=> ADP + dATP (R01137, EC 2.7.4.6). Catalysed by nucleoside-diphosphate kinase: THA_778.
(3) New starting compound: GDP <=> dGDP. dGDP + Thioredoxin disulfide + H2O <=> GDP + Thioredoxin (R02019, EC 1.17.4.1). Catalysed by ribonucleoside-diphosphate reductase alpha chain: THA_675.
(4) dGDP <=> dGTP. ATP + dGDP <=> ADP + dGTP (R01857, EC 2.7.4.6). Catalysed by nucleoside-diphosphate kinase: THA_778.
(5) New starting compound: CDP <=> dCDP. dCDP + Thioredoxin disulfide + H2O <=> Thioredoxin + CDP (R02024, EC 1.17.4.1). Catalysed by ribonucleoside-diphosphate reductase alpha chain: THA_675.
(6) dCDP <=> dCTP. ATP + dCDP <=> ADP + dCTP (R02326, EC 2.7.4.6). Catalysed by nucleoside-diphosphate kinase: THA_778.
(7) New starting compound: UDP <=> dUDP. dUDP + Thioredoxin disulfide + H2O <=> Thioredoxin + UDP (R02018, EC 1.17.4.1). Catalysed by ribonucleoside-diphosphate reductase alpha chain: THA_675.
(8) dUDP <=> dUTP. ATP + dUDP <=> ADP + dUTP (R02331, EC 2.7.4.6). Catalysed by nucleoside-diphosphate kinase: THA_778.

## Reaction sequence 28 (genes listed for only part of it)
(1) D-Glyceraldehyde 3-phosphate + Pyruvate <=> 1-Deoxy-D-xylulose 5-phosphate. Pyruvate + D-Glyceraldehyde 3-phosphate <=> 1-Deoxy-D-xylulose 5-phosphate + CO2 (R05636, EC 2.2.1.7). Catalysed by 1-deoxy-D-xylulose-5-phosphate synthase: THA_486.
(2) 1-Deoxy-D-xylulose 5-phosphate <=> 2-C-Methyl-D-erythritol 4-phosphate. 2-C-Methyl-D-erythritol 4-phosphate + NADP+ <=> 1-Deoxy-D-xylulose 5-phosphate + NADPH + H+ (R05688, EC 1.1.1.267). Catalysed by 1-deoxy-D-xylulose-5-phosphate reductoisomerase: THA_253.
(3) 2-C-Methyl-D-erythritol 4-phosphate <=> 4-(Cytidine 5'-diphospho)-2-C-methyl-D-erythritol. Reaction R05633. No gene is listed for this step.
(4) 4-(Cytidine 5'-diphospho)-2-C-methyl-D-erythritol <=> 2-Phospho-4-(cytidine 5'-diphospho)-2-C-methyl-D-erythritol. 4-(Cytidine 5'-diphospho)-2-C-methyl-D-erythritol + ATP <=> 2-Phospho-4-(cytidine 5'-diphospho)-2-C-methyl-D-erythritol + ADP (R05634, EC 2.7.1.148). Catalysed by 4-diphosphocytidyl-2-C-methyl-D-erythritol kinase: ispE (THA_541).
(5) 2-Phospho-4-(cytidine 5'-diphospho)-2-C-methyl-D-erythritol <=> 2-C-Methyl-D-erythritol 2,4-cyclodiphosphate. 2-Phospho-4-(cytidine 5'-diphospho)-2-C-methyl-D-erythritol <=> 2-C-Methyl-D-erythritol 2,4-cyclodiphosphate + CMP (R05637, EC 4.6.1.12). Catalysed by 2-C-methyl-D-erythritol 2,4-cyclodiphosphate synthase: THA_473.
(6) 2-C-Methyl-D-erythritol 2,4-cyclodiphosphate <=> 1-Hydroxy-2-methyl-2-butenyl 4-diphosphate. 2-C-Methyl-D-erythritol 2,4-cyclodiphosphate + 2 Reduced ferredoxin <=> 1-Hydroxy-2-methyl-2-butenyl 4-diphosphate + H2O + 2 Oxidized ferredoxin (R08689, EC 1.17.7.1). Catalysed by (E)-4-hydroxy-3-methylbut-2-enyl-diphosphate synthase: ispG (THA_506). Alternatively: 1-Hydroxy-2-methyl-2-butenyl 4-diphosphate + H2O + Oxidized flavodoxin <=> 2-C-Methyl-D-erythritol 2,4-cyclodiphosphate + Reduced flavodoxin (R10859, EC 1.17.7.3). Catalysed by (E)-4-hydroxy-3-methylbut-2-enyl-diphosphate synthase: ispG.
(7) 1-Hydroxy-2-methyl-2-butenyl 4-diphosphate <=> Isopentenyl diphosphate. 1-Hydroxy-2-methyl-2-butenyl 4-diphosphate + 2 Reduced ferredoxin + 2 H+ <=> Isopentenyl diphosphate + 2 Oxidized ferredoxin + H2O (R05884, EC 1.17.7.4). Catalysed by 4-hydroxy-3-methylbut-2-en-1-yl diphosphate reductase: THA_1829.
(8) Isopentenyl diphosphate <=> Dimethylallyl diphosphate. Reaction R01123. No gene is listed for this step.

## Reaction sequence 29 (genes listed for only part of it)
(1) L-Glutamyl-tRNA(Glu) <=> (S)-4-Amino-5-oxopentanoate. L-Glutamyl-tRNA(Glu) + NADPH + H+ <=> (S)-4-Amino-5-oxopentanoate + tRNA(Glu) + NADP+ (R04109, EC 1.2.1.70). Catalysed by glutamyl-tRNA reductase: hemA (THA_1076).
(2) (S)-4-Amino-5-oxopentanoate <=> 5-Aminolevulinate. 5-Aminolevulinate <=> (S)-4-Amino-5-oxopentanoate (R02272, EC 5.4.3.8). Catalysed by glutamate-1-semialdehyde 2,1-aminomutase: hemL (THA_1081).
(3) 5-Aminolevulinate <=> Porphobilinogen. 2 5-Aminolevulinate <=> Porphobilinogen + 2 H2O (R00036, EC 4.2.1.24). Catalysed by porphobilinogen synthase: hemB (THA_1079).
(4) Porphobilinogen <=> Hydroxymethylbilane. 4 Porphobilinogen + H2O <=> Hydroxymethylbilane + 4 Ammonia (R00084, EC 2.5.1.61). Catalysed by hydroxymethylbilane synthase: hemC (THA_1077).
(5) Hydroxymethylbilane <=> Uroporphyrinogen III. Hydroxymethylbilane <=> Uroporphyrinogen III + H2O (R03165, EC 4.2.1.75). Catalysed by uroporphyrinogen III methyltransferase / synthase: THA_1078.
(6) Uroporphyrinogen III <=> Precorrin 2. Reaction R03194 (THA_1078), as in step 1 of reaction sequence 21.
(7) Precorrin 2 <=> Sirohydrochlorin. Reaction R03947 (THA_1080), as in step 2 of reaction sequence 21.
(8) Sirohydrochlorin <=> Siroheme. Reaction R02864. No gene is listed for this step.

## Reaction sequence 30 (genes listed for only part of it)
(1) Malonyl-[acyl-carrier protein] <=> Malonyl-[acp] methyl ester. Reaction R09543. No gene is listed for this step.
(2) Malonyl-[acp] methyl ester <=> 3-Ketoglutaryl-[acp] methyl ester. Malonyl-[acp] methyl ester + Malonyl-[acyl-carrier protein] <=> 3-Ketoglutaryl-[acp] methyl ester + CO2 + Acyl-carrier protein (R10115, EC 2.3.1.179). Catalysed by 3-oxoacyl-[acyl-carrier-protein] synthase II: fabF.
(3) 3-Ketoglutaryl-[acp] methyl ester <=> 3-Hydroxyglutaryl-[acp] methyl ester. 3-Ketoglutaryl-[acp] methyl ester + NADPH + H+ <=> 3-Hydroxyglutaryl-[acp] methyl ester + NADP+ (R10116, EC 1.1.1.100). Catalysed by 3-oxoacyl-[acyl-carrier protein] reductase: fabG.
(4) 3-Hydroxyglutaryl-[acp] methyl ester <=> Enoylglutaryl-[acp] methyl ester. 3-Hydroxyglutaryl-[acp] methyl ester <=> Enoylglutaryl-[acp] methyl ester + H2O (R10117, EC 4.2.1.59). Catalysed by 3-hydroxyacyl-[acyl-carrier-protein] dehydratase: THA_1793.
(5) Enoylglutaryl-[acp] methyl ester <=> Glutaryl-[acp] methyl ester. Reaction R10118. No gene is listed for this step.
(6) Glutaryl-[acp] methyl ester <=> 3-Ketopimeloyl-[acp] methyl ester. Glutaryl-[acp] methyl ester + Malonyl-[acyl-carrier protein] <=> 3-Ketopimeloyl-[acp] methyl ester + CO2 + Acyl-carrier protein (R10119, EC 2.3.1.179). Catalysed by 3-oxoacyl-[acyl-carrier-protein] synthase II: fabF.
(7) 3-Ketopimeloyl-[acp] methyl ester <=> 3-Hydroxypimeloyl-[acp] methyl ester. 3-Ketopimeloyl-[acp] methyl ester + NADPH + H+ <=> 3-Hydroxypimeloyl-[acp] methyl ester + NADP+ (R10120, EC 1.1.1.100). Catalysed by 3-oxoacyl-[acyl-carrier protein] reductase: fabG.
(8) 3-Hydroxypimeloyl-[acp] methyl ester <=> Enoylpimeloyl-[acp] methyl ester. 3-Hydroxypimeloyl-[acp] methyl ester <=> Enoylpimeloyl-[acp] methyl ester + H2O (R10121, EC 4.2.1.59). Catalysed by 3-hydroxyacyl-[acyl-carrier-protein] dehydratase: THA_1793.
(9) Enoylpimeloyl-[acp] methyl ester <=> Pimeloyl-[acyl-carrier protein] methyl ester. Reaction R10122. No gene is listed for this step.
(10) Pimeloyl-[acyl-carrier protein] methyl ester <=> Pimeloyl-[acyl-carrier protein]. Reaction R09725. No gene is listed for this step.

## Reaction sequence 31 (genes listed for only part of it)
(1) Uroporphyrinogen III <=> Precorrin 2. Reaction R03194 (THA_1078), as in step 1 of reaction sequence 21.
(2) Precorrin 2 <=> Precorrin 3A. S-Adenosyl-L-methionine + Precorrin 2 <=> S-Adenosyl-L-homocysteine + Precorrin 3A + H+ (R03948, EC 2.1.1.130). Catalysed by precorrin-2/cobalt-factor-2 C20-methyltransferase: THA_1071.
(3) Precorrin 3A <=> Precorrin 3B. Reaction R05217. No gene is listed for this step.
(4) Precorrin 3B <=> Precorrin 4. S-Adenosyl-L-methionine + Precorrin 3B <=> S-Adenosyl-L-homocysteine + Precorrin 4 (R05180, EC 2.1.1.131). Catalysed by precorrin-3B C17-methyltransferase / cobalt-factor III methyltransferase: cbiH.
(5) Precorrin 4 <=> Precorrin 5. S-Adenosyl-L-methionine + Precorrin 4 <=> S-Adenosyl-L-homocysteine + Precorrin 5 (R05181, EC 2.1.1.133). Catalysed by precorrin-4/cobalt-precorrin-4 C11-methyltransferase: cobM.
(6) Precorrin 5 <=> Precorrin 6X. Reaction R05219. No gene is listed for this step.
(7) Precorrin 6X <=> Precorrin 6Y. Precorrin 6Y + NADP+ <=> Precorrin 6X + NADPH + H+ (R05150, EC 1.3.1.54). Catalysed by precorrin-6A/cobalt-precorrin-6A reductase: cobK.
(8) Precorrin 6Y <=> Precorrin 8X. Reaction R05149. No gene is listed for this step.
(9) Precorrin 8X <=> Hydrogenobyrinate (R05177, EC 5.4.99.61). Catalysed by precorrin-8X/cobalt-precorrin-8 methylmutase: THA_1067.
(10) Hydrogenobyrinate <=> Hydrogenobyrinate a,c diamide. Reaction R05224. No gene is listed for this step.
(11) Hydrogenobyrinate a,c diamide <=> Cob(II)yrinate a,c diamide. Reaction R05227. No gene is listed for this step.

## Reaction sequence 32 (genes listed for only part of it)
(1) Sulfur-carrier protein <=> Adenylyl-[sulfur-carrier protein]. Reaction R07459. No gene is listed for this step.
(2) Adenylyl-[sulfur-carrier protein] <=> Thiocarboxy-[sulfur-carrier protein]. [Enzyme]-S-sulfanylcysteine + Adenylyl-[sulfur-carrier protein] + Reduced acceptor <=> AMP + Thiocarboxy-[sulfur-carrier protein] + [Enzyme]-cysteine + Acceptor (R07461, EC 2.8.1.4). Catalysed by tRNA uracil 4-sulfurtransferase: thiI (THA_365).
(3) New starting compound: L-Tyrosine <=> Iminoglycine. L-Tyrosine + S-Adenosyl-L-methionine + Reduced acceptor <=> Iminoglycine + 4-Cresol + 5'-Deoxyadenosine + L-Methionine + Acceptor (R10246, EC 4.1.99.19). Catalysed by 2-iminoacetate synthase: THA_1806.
(4) 1-Deoxy-D-xylulose 5-phosphate + Iminoglycine + Thiocarboxy-[sulfur-carrier protein] <=> 2-[(2R,5Z)-2-Carboxy-4-methylthiazol-5(2H)-ylidene]ethyl phosphate. Reaction R10247. No gene is listed for this step.
(5) 2-[(2R,5Z)-2-Carboxy-4-methylthiazol-5(2H)-ylidene]ethyl phosphate <=> 2-(2-Carboxy-4-methylthiazol-5-yl)ethyl phosphate. Reaction R09977. No gene is listed for this step.
(6) New starting compound: Aminoimidazole ribotide <=> 4-Amino-2-methyl-5-(phosphooxymethyl)pyrimidine. Aminoimidazole ribotide + S-Adenosyl-L-methionine <=> 4-Amino-2-methyl-5-(phosphooxymethyl)pyrimidine + 5'-Deoxyadenosine + L-Methionine + Formate + CO (R03472, EC 4.1.99.17). Catalysed by phosphomethylpyrimidine synthase: thiC (THA_1799).
(7) 4-Amino-2-methyl-5-(phosphooxymethyl)pyrimidine <=> 4-Amino-5-hydroxymethyl-2-methylpyrimidine diphosphate. ATP + 4-Amino-2-methyl-5-(phosphooxymethyl)pyrimidine <=> ADP + 4-Amino-5-hydroxymethyl-2-methylpyrimidine diphosphate (R04509, EC 2.7.4.7). Catalysed by hydroxymethylpyrimidine kinase / phosphomethylpyrimidine kinase / thiamine-phosphate diphosphorylase: THA_1801.
(8) 4-Amino-5-hydroxymethyl-2-methylpyrimidine diphosphate + 2-(2-Carboxy-4-methylthiazol-5-yl)ethyl phosphate <=> Thiamin monophosphate. 4-Amino-5-hydroxymethyl-2-methylpyrimidine diphosphate + 2-(2-Carboxy-4-methylthiazol-5-yl)ethyl phosphate <=> Thiamin monophosphate + Diphosphate + CO2 (R10712, EC 2.5.1.3). Catalysed by hydroxymethylpyrimidine kinase / phosphomethylpyrimidine kinase / thiamine-phosphate diphosphorylase: THA_1801.
(9) Thiamin monophosphate <=> Thiamin diphosphate. Reaction R00617. No gene is listed for this step.

## Reaction sequence 33 (genes listed for only part of it)
(1) L-Glutamine <=> Carbamoyl phosphate. Reaction R00575. No gene is listed for this step.
(2) Carbamoyl phosphate <=> N-Carbamoyl-L-aspartate. Carbamoyl phosphate + L-Aspartate <=> Orthophosphate + N-Carbamoyl-L-aspartate (R01397, EC 2.1.3.2). Catalysed by aspartate carbamoyltransferase: pyrBI (THA_1582).
(3) N-Carbamoyl-L-aspartate <=> (S)-Dihydroorotate. (S)-Dihydroorotate + H2O <=> N-Carbamoyl-L-aspartate (R01993, EC 3.5.2.3). Catalysed by dihydroorotase: THA_508.
(4) (S)-Dihydroorotate <=> Orotate. (S)-Dihydroorotate + NAD+ <=> Orotate + H+ + NADH (R01869, EC 1.3.1.14). Catalysed by dihydroorotate dehydrogenase electron transfer subunit: THA_509; dihydroorotate dehydrogenase (NAD+) catalytic subunit: pyrD (THA_510).

The pathway described above: Metabolic pathways - Thermosipho africanus
KEGG pathway taf01100
